Shewanella_SEED_model (YongNie-PKU/GSMM-models): genome-scale metabolic model of an organism or community that the file does not name
File MR_4.sbml in the GitHub repository YongNie-PKU/GSMM-models.

The model has 1349 reactions, 1481 metabolites and 714 genes. Metabolites by compartment: cytosol_0 1361, extracellular_0 120.
The model file names no subsystems; reactions are grouped by the subsystem or pathway that their identifiers have in BiGG, VMH, KEGG or MetaCyc, so a group may be only a fragment of its pathway.

Subsystems (reactions, genes):
- Reactions with no subsystem: 378, 254
- Transport: 71, 78
- Purine metabolism: 64, 43
- Exchange and demand reactions: 64, 0
- Pyrimidine metabolism: 52, 36
- Arginine and proline metabolism: 27, 30
- Porphyrin and chlorophyll metabolism: 26, 20
- Glycine, serine and threonine metabolism: 24, 33
- Valine, leucine and isoleucine degradation: 22, 18
- Cysteine and methionine metabolism: 20, 19
- Glycolysis / Gluconeogenesis: 20, 26
- Fatty acid elongation: 18, 7
- Phenylalanine, tyrosine and tryptophan biosynthesis: 18, 21
- Lipopolysaccharide biosynthesis: 18, 11
- Histidine metabolism: 17, 15
- Ubiquinone and other terpenoid-quinone biosynthesis: 16, 17
- Folate biosynthesis: 15, 16
- Pantothenate and CoA biosynthesis: 15, 10
- Alanine, aspartate and glutamate metabolism: 15, 28
- Pentose phosphate pathway: 15, 14
- Fatty acid biosynthesis: 14, 12
- Terpenoid backbone biosynthesis: 13, 9
- Nicotinate and nicotinamide metabolism: 13, 12
- Glyoxylate and dicarboxylate metabolism: 13, 19
- Vitamin B6 metabolism: 12, 9
- Citrate cycle (TCA cycle): 12, 11
- Amino sugar and nucleotide sugar metabolism: 11, 13
- One carbon pool by folate: 11, 8
- Pyruvate metabolism: 11, 11
- Propanoate metabolism: 10, 10
- Pentose and glucuronate interconversions: 10, 12
- Glycerophospholipid metabolism: 10, 9
- Biosynthesis of unsaturated fatty acids: 10, 1
- Primary bile acid biosynthesis: 9, 5
- Riboflavin metabolism: 9, 8
- Glutathione metabolism: 8, 17
- Starch and sucrose metabolism: 8, 7
- beta-Alanine metabolism: 8, 14
- Inositol phosphate metabolism: 8, 6
- Phenylalanine metabolism: 8, 11
- Peptidoglycan biosynthesis: 7, 5
- Valine, leucine and isoleucine biosynthesis: 7, 5
- Fructose and mannose metabolism: 7, 7
- Lysine biosynthesis: 7, 4
- Galactose metabolism: 7, 5
- Naphthalene degradation: 7, 4
- Lysine degradation: 7, 5
- Fatty Acid Degradation: 6, 11
- Anthocyanin biosynthesis: 6, 1
- Streptomycin biosynthesis: 5, 8
- Tryptophan metabolism: 5, 2
- Thiamine metabolism: 5, 3
- Geraniol degradation: 5, 4
- Phenylpropanoid biosynthesis: 4, 1
- Taurine and hypotaurine metabolism: 4, 4
- Tyrosine metabolism: 4, 5
- Retinol metabolism: 4, 4
- D-Glutamine and D-glutamate metabolism: 4, 3
- Isoquinoline alkaloid biosynthesis: 4, 2
- Carbon fixation in photosynthetic organisms: 4, 4
- Limonene and pinene degradation: 3, 2
- Methane metabolism: 3, 4
- alpha-Linolenic acid metabolism: 3, 2
- Ascorbate and aldarate metabolism: 3, 4
- Ether lipid metabolism: 3, 2
- Butanoate metabolism: 3, 8
- Sulfur metabolism: 3, 4
- Polycyclic aromatic hydrocarbon degradation: 3, 2
- Chloroalkane and chloroalkene degradation: 3, 6
- Drug metabolism - cytochrome P450: 3, 3
- Synthesis and degradation of ketone bodies: 3, 6
- Benzoate degradation: 3, 4
- Glycerolipid metabolism: 3, 6
- Caprolactam degradation: 2, 2
- glycerol-3-phosphate to cytochrome bo oxidase electron transfer: 2, 1
- Carbon fixation pathways in prokaryotes: 2, 6
- Steroid biosynthesis: 2, 1
- Cyanoamino acid metabolism: 2, 3
- Arachidonic acid metabolism: 2, 2
- D-Arginine and D-ornithine metabolism: 2, 2
- superpathway of chorismate metabolism: 2, 1
- Nitrogen metabolism: 2, 2
- Lipid A-core biosynthesis (E. coli K-12): 2, 1
- sophoraflavanone G biosynthesis: 2, 2
- Biotin metabolism: 2, 2
- adenosylcobalamin biosynthesis II (aerobic): 2, 1
- D-Alanine metabolism: 2, 1
- aerobic respiration I (cytochrome c): 2, 6
- Zeatin biosynthesis: 2, 1
- long-chain fatty acid activation: 2, 5
- Drug metabolism - other enzymes: 2, 2
- Aminobenzoate degradation: 2, 5
- Biosynthesis of siderophore group nonribosomal peptides: 1, 3
- S-adenosyl-L-methionine cycle I: 1, 1
- superpathway of purines degradation in plants: 1, 1
- homospermidine biosynthesis: 1, 1
- (aminomethyl)phosphonate degradation: 1, 1
- Chlorocyclohexane and chlorobenzene degradation: 1, 1
- kievitone detoxification: 1, 1
- Tropane, piperidine and pyridine alkaloid biosynthesis: 1, 1
- Phosphonate and phosphinate metabolism: 1, 1
- anaerobic aromatic compound degradation (Thauera aromatica): 1, 1
- 2-deoxy-D-glucose 6-phosphate degradation: 1, 1
- pyruvate fermentation to opines: 1, 1
- Sphingolipid metabolism: 1, 1
- citrate lyase activation: 1, 1
- superpathway of phospholipid biosynthesis I (bacteria): 1, 1
- Clavulanic acid biosynthesis: 1, 1
- Bisphenol degradation: 1, 1
- Indole alkaloid biosynthesis: 1, 1
- superoxide radicals degradation: 1, 2
- rubber biosynthesis: 1, 1
- formaldehyde oxidation II (glutathione-dependent): 1, 1
- heterolactic fermentation: 1, 1
- superpathway of phospholipid biosynthesis II (plants): 1, 1
- ATP biosynthesis: 1, 6
- superpathway of methylglyoxal degradation: 1, 1
- Toluene degradation: 1, 2
- ophiobolin F biosynthesis: 1, 1
- Selenocompound metabolism: 1, 1
- Metabolism of xenobiotics by cytochrome P450: 1, 3
- Glycosphingolipid biosynthesis - ganglio series: 1, 1
- L-lysine biosynthesis V: 1, 1
- L-valine degradation I: 1, 1
- Sesquiterpenoid and triterpenoid biosynthesis: 1, 1
- Atrazine degradation: 1, 3
- superpathway of cytosolic glycolysis (plants), pyruvate dehydrogenase and TCA cycle: 1, 2
- L-cysteine degradation III: 1, 1
- pentose phosphate pathway (oxidative branch) I: 1, 1
- Monoterpenoid biosynthesis: 1, 1
- 2'-deoxymugineic acid phytosiderophore biosynthesis: 1, 1
- superpathway of (Kdo)2-lipid A biosynthesis: 1, 0

Biomass reaction GramNegativeBiomass auto biomass: 40.1102 ATP + 0.00309647 Co2+ + 0.00309647 Pyridoxal phosphate + 0.010648 Dianteisoheptadecanoylphosphatidylethanolamine + 0.00309647 NADP + 0.00309647 Heme + 0.127801 L-Methionine + 0.00309647 Siroheme + 0.010648 Dianteisoheptadecanoylphosphatidylglycerol + 0.241799 L-Isoleucine + 0.200831 L-Aspartate + 0.00309647 Calomide + 0.184355 L-Proline + 0.00309647 Mg + 0.50987 Glycine + 0.352233 L-Valine + 0.00309647 Riboflavin + 0.0841036 CTP + 0.0160207 TTP + 0.00309647 S-Adenosyl-L-methionine + 0.00309647 Spermidine + 0.246697 L-Arginine + 0.00309647 CoA + 0.00309647 Ca2+ + 0.0250106 Bactoprenyl diphosphate + 0.010648 phosphatidylethanolamine dioctadecanoyl + 0.00309647 Menaquinone 8 + 0.00309647 2-Demethylmenaquinone 8 + 0.0160207 dGTP + 0.120677 L-Tyrosine + 0.00309647 Cl- + 0.010648 Stearoylcardiolipin (B. subtilis) + 0.00309647 Tetrahydrofolate + 0.00309647 FAD + 0.219088 L-Glutamate + 0.200831 L-Asparagine + 0.0761465 L-Cysteine + 0.0792636 L-Histidine + 0.00309647 Mn2+ + 0.0160207 dATP + 0.00309647 5-Methyltetrahydrofolate + 0.00309647 ACP + 0.211073 L-Threonine + DNA replication + 0.010648 Phosphatidylglycerol dioctadecanoyl + 0.010648 Isoheptadecanoylcardiolipin (B. subtilis) + 0.00309647 Cu2+ + 0.010648 Anteisoheptadecanoylcardiolipin (B. subtilis) + 0.00309647 Sulfate + Protein biosynthesis + 0.135407 GTP + 0.00309647 Fe2+ + 0.0160207 dCTP + 0.0250106 Peptidoglycan polymer (n subunits) + 0.00309647 Ubiquinone-8 + 0.427934 L-Alanine + 0.00309647 fe3 + 0.00309647 Putrescine + 0.010648 Diisoheptadecanoylphosphatidylethanolamine + 0.179456 L-Serine + 0.00309647 K+ + RNA transcription + 0.375389 L-Leucine + 35.5403 H2O + 0.285438 L-Lysine + 0.00309647 GSH + 0.0472019 L-Tryptophan + 0.00309647 Zn2+ + 0.154519 L-Phenylalanine + 0.219088 L-Glutamine + 0.0250106 core oligosaccharide lipid A + 0.0908319 UTP + 0.010648 Diisoheptadecanoylphosphatidylglycerol + 0.00309647 10-Formyltetrahydrofolate + 0.00309647 TPP + 0.00309647 NAD => 0.0250106 Peptidoglycan polymer (n-1 subunits) + 0.00309647 apo-ACP + 39.9969 Phosphate + 40 ADP + Biomass + 0.00309647 Dimethylbenzimidazole + 0.484601 PPi + 40 H+ + 0.00309647 Cobinamide